# Metabolic pathways - Deinococcus aetherius (part 3 of 7)
KEGG pathway dah01100
Organism: Deinococcus aetherius (Prokaryotes > Bacteria > Deinococcota > Deinococcus)
Genes are placed on KEGG's reference pathway by orthology. The organism may not use every step.
Only part of this genome's gene assignments is listed here.

## dTDP-L-Rha biosynthesis, Glc-1P => dTDP-L-Rha (module M00793, complete in this genome)
4. dTDP-4-dehydro-beta-L-rhamnose <=> dTDP-L-rhamnose. dTDP-L-rhamnose + NADP+ <=> dTDP-4-dehydro-beta-L-rhamnose + NADPH + H+ (R02777, EC 1.1.1.133). Catalysed by dTDP-4-dehydrorhamnose reductase: DAETH_35390.

## Lipoic acid biosynthesis, plants and bacteria, octanoyl-ACP => dihydrolipoyl-E2/H (module M00881, complete in this genome)
1. Octanoyl-[acp] <=> [Lipoyl-carrier protein E2]-N6-octanoyl-L-lysine. Octanoyl-[acp] + Lipoyl-carrier protein E2 <=> [Lipoyl-carrier protein E2]-N6-octanoyl-L-lysine + Acyl-carrier protein (R12427, EC 2.3.1.181). Catalysed by lipoyl(octanoyl) transferase: DAETH_27900.
2. [Lipoyl-carrier protein E2]-N6-octanoyl-L-lysine <=> Enzyme N6-(dihydrolipoyl)lysine. [Lipoyl-carrier protein E2]-N6-octanoyl-L-lysine + [Fe-S] cluster scaffold protein carrying a [4Fe-4S]2+ cluster + 2 S-Adenosyl-L-methionine + 2 Reduced [2Fe-2S] ferredoxin + 8 H+ <=> Enzyme N6-(dihydrolipoyl)lysine + [Fe-S] cluster scaffold protein + 2 Hydrogen sulfide + 4 Fe2+ + 2 L-Methionine + 2 5'-Deoxyadenosine + 2 Oxidized [2Fe-2S] ferredoxin (R12423, EC 2.8.1.8). Catalysed by lipoyl synthase: lipA (DAETH_27910).
3. From the substrate of step 1: Octanoyl-[acp] <=> [Glycine cleavage system H]-N6-octanoyl-L-lysine. Octanoyl-[acp] + Glycine cleavage system H <=> [Glycine cleavage system H]-N6-octanoyl-L-lysine + Acyl-carrier protein (R12428, EC 2.3.1.181). Catalysed by lipoyl(octanoyl) transferase: DAETH_27900.
4. [Glycine cleavage system H]-N6-octanoyl-L-lysine <=> Dihydrolipoylprotein. [Glycine cleavage system H]-N6-octanoyl-L-lysine + [Fe-S] cluster scaffold protein carrying a [4Fe-4S]2+ cluster + 2 S-Adenosyl-L-methionine + 2 Reduced [2Fe-2S] ferredoxin + 8 H+ <=> Dihydrolipoylprotein + [Fe-S] cluster scaffold protein + 2 Hydrogen sulfide + 4 Fe2+ + 2 L-Methionine + 2 5'-Deoxyadenosine + 2 Oxidized [2Fe-2S] ferredoxin (R12424, EC 2.8.1.8). Catalysed by lipoyl synthase: lipA.

## Guanine ribonucleotide degradation, GMP => Urate (module M00959, complete in this genome)
1. GMP <=> Guanosine. GMP + H2O <=> Guanosine + Orthophosphate (R01227, EC 3.1.3.5). Catalysed by 5'-nucleotidase: DAETH_14840; 5'/3'-nucleotidase: surE; 5'-nucleotidase / UDP-sugar diphosphatase: DAETH_35300.
2. Guanosine <=> Guanine. Guanosine + Orthophosphate <=> Guanine + alpha-D-Ribose 1-phosphate (R02147, EC 2.4.2.1). Catalysed by purine-nucleoside phosphorylase: DAETH_21280, DAETH_24980; purine-nucleoside/S-methyl-5'-thioadenosine phosphorylase / adenosine deaminase: DAETH_01860.
3. Guanine <=> Xanthine. Guanine + H2O <=> Xanthine + Ammonia (R01676, EC 3.5.4.3). Catalysed by guanine deaminase: guaD (DAETH_43640).
4. Xanthine <=> Urate. Reaction R02103 (DAETH_43610, DAETH_43620), as in step 7 of module M00958.

## C10-C20 isoprenoid biosynthesis, bacteria (module M00364, complete in this genome)
1. Dimethylallyl diphosphate + Isopentenyl diphosphate <=> Geranyl diphosphate. Dimethylallyl diphosphate + Isopentenyl diphosphate <=> Diphosphate + Geranyl diphosphate (R01658, EC 2.5.1.1). Catalysed by geranylgeranyl diphosphate synthase, type II: DAETH_04470.
2. Geranyl diphosphate + Isopentenyl diphosphate <=> trans,trans-Farnesyl diphosphate. Geranyl diphosphate + Isopentenyl diphosphate <=> Diphosphate + trans,trans-Farnesyl diphosphate (R02003, EC 2.5.1.10). Catalysed by geranylgeranyl diphosphate synthase, type II: DAETH_04470.
3. trans,trans-Farnesyl diphosphate + Isopentenyl diphosphate <=> Geranylgeranyl diphosphate. trans,trans-Farnesyl diphosphate + Isopentenyl diphosphate <=> Diphosphate + Geranylgeranyl diphosphate (R02061, EC 2.5.1.29). Catalysed by geranylgeranyl diphosphate synthase, type II: DAETH_04470.

## Proline biosynthesis, glutamate => proline (module M00015, complete in this genome)
1. L-Glutamate <=> L-Glutamyl 5-phosphate. ATP + L-Glutamate <=> ADP + L-Glutamyl 5-phosphate (R00239, EC 2.7.2.11). Catalysed by glutamate 5-kinase: proB (DAETH_17660).
2. L-Glutamyl 5-phosphate <=> L-Glutamate 5-semialdehyde. L-Glutamate 5-semialdehyde + Orthophosphate + NADP+ <=> L-Glutamyl 5-phosphate + NADPH + H+ (R03313, EC 1.2.1.41). Catalysed by glutamate-5-semialdehyde dehydrogenase: proA (DAETH_17650).
3. L-Glutamate 5-semialdehyde <=> (S)-1-Pyrroline-5-carboxylate. L-Glutamate 5-semialdehyde <=> (S)-1-Pyrroline-5-carboxylate + H2O (R03314). Non-enzymatic.
4. (S)-1-Pyrroline-5-carboxylate <=> L-Proline. L-Proline + NADP+ <=> (S)-1-Pyrroline-5-carboxylate + NADPH + H+ (R01251, EC 1.5.1.2). Catalysed by pyrroline-5-carboxylate reductase: proC (DAETH_12400).

## Arginine biosynthesis, ornithine => arginine (module M00844, complete in this genome)
1. Carbamoyl phosphate + L-Ornithine <=> L-Citrulline. Carbamoyl phosphate + L-Ornithine <=> Orthophosphate + L-Citrulline (R01398, EC 2.1.3.3). Catalysed by ornithine carbamoyltransferase: argF (DAETH_25140).
2. L-Citrulline + L-Aspartate <=> N-(L-Arginino)succinate. ATP + L-Citrulline + L-Aspartate <=> AMP + Diphosphate + N-(L-Arginino)succinate (R01954, EC 6.3.4.5). Catalysed by argininosuccinate synthase: argG (DAETH_27210).
3. N-(L-Arginino)succinate <=> L-Arginine + Fumarate. N-(L-Arginino)succinate <=> Fumarate + L-Arginine (R01086, EC 4.3.2.1). Catalysed by argininosuccinate lyase: argH (DAETH_27160).

## Phosphate acetyltransferase-acetate kinase pathway, acetyl-CoA => acetate (module M00579, complete in this genome)
1. Acetyl-CoA <=> Acetyl phosphate. Acetyl-CoA + Orthophosphate <=> CoA + Acetyl phosphate (R00230, EC 2.3.1.8). Catalysed by phosphate acetyltransferase: pta (DAETH_00110).
2. Acetyl phosphate <=> Acetate. ATP + Acetate <=> ADP + Acetyl phosphate (R00315, EC 2.7.2.1). Catalysed by acetate kinase: ackA (DAETH_00120).

## Proline degradation, proline => glutamate (module M00970, complete in this genome)
1. L-Proline <=> (S)-1-Pyrroline-5-carboxylate. L-Proline + Quinone <=> (S)-1-Pyrroline-5-carboxylate + Hydroquinone (R01253, EC 1.5.5.2). Catalysed by proline dehydrogenase: DAETH_07550.
2. (S)-1-Pyrroline-5-carboxylate <=> L-Glutamate 5-semialdehyde. L-Glutamate 5-semialdehyde <=> (S)-1-Pyrroline-5-carboxylate + H2O (R03314). Non-enzymatic.
3. L-Glutamate 5-semialdehyde <=> L-Glutamate. L-Glutamate 5-semialdehyde + NADP+ + H2O <=> L-Glutamate + NADPH + H+ (R13148, EC 1.2.1.88). Catalysed by 1-pyrroline-5-carboxylate dehydrogenase: DAETH_07520, DAETH_16430.

## beta-Oxidation (module M00087, partly present)
1. Palmitoyl-CoA <=> trans-Hexadec-2-enoyl-CoA. Palmitoyl-CoA + FAD <=> trans-Hexadec-2-enoyl-CoA + FADH2 (R01279, EC 1.3.8.7). Catalysed by acyl-CoA dehydrogenase: DAETH_19820, DAETH_34610.
2. trans-Hexadec-2-enoyl-CoA <=> (S)-3-Hydroxyhexadecanoyl-CoA. Reaction R04738.
3. (S)-3-Hydroxyhexadecanoyl-CoA <=> 3-Oxopalmitoyl-CoA. (S)-3-Hydroxyhexadecanoyl-CoA + NAD+ <=> 3-Oxopalmitoyl-CoA + NADH + H+ (R04737, EC 1.1.1.35). Catalysed by 3-hydroxyacyl-CoA dehydrogenase: DAETH_10410, DAETH_19690.
4. 3-Oxopalmitoyl-CoA <=> Tetradecanoyl-CoA + Acetyl-CoA. Tetradecanoyl-CoA + Acetyl-CoA <=> CoA + 3-Oxopalmitoyl-CoA (R03991, EC 2.3.1.16). Catalysed by acetyl-CoA acyltransferase: DAETH_10450.
5. Tetradecanoyl-CoA <=> trans-Tetradec-2-enoyl-CoA. Tetradecanoyl-CoA + FAD <=> trans-Tetradec-2-enoyl-CoA + FADH2 (R03990, EC 1.3.8.7). Catalysed by acyl-CoA dehydrogenase: DAETH_19820, DAETH_34610.
6. trans-Tetradec-2-enoyl-CoA <=> (S)-3-Hydroxytetradecanoyl-CoA. Reaction R04740.
7. (S)-3-Hydroxytetradecanoyl-CoA <=> 3-Oxotetradecanoyl-CoA. (S)-3-Hydroxytetradecanoyl-CoA + NAD+ <=> 3-Oxotetradecanoyl-CoA + NADH (R04739, EC 1.1.1.35). Catalysed by 3-hydroxyacyl-CoA dehydrogenase: DAETH_10410, DAETH_19690.
8. 3-Oxotetradecanoyl-CoA <=> Lauroyl-CoA + Acetyl-CoA. Lauroyl-CoA + Acetyl-CoA <=> CoA + 3-Oxotetradecanoyl-CoA (R03858, EC 2.3.1.16). Catalysed by acetyl-CoA acyltransferase: DAETH_10450.
9. Lauroyl-CoA <=> 2-trans-Dodecenoyl-CoA. Lauroyl-CoA + FAD <=> 2-trans-Dodecenoyl-CoA + FADH2 (R03857, EC 1.3.8.7). Catalysed by acyl-CoA dehydrogenase: DAETH_19820, DAETH_34610.
10. 2-trans-Dodecenoyl-CoA <=> (S)-3-Hydroxydodecanoyl-CoA. Reaction R04170.
11. (S)-3-Hydroxydodecanoyl-CoA <=> 3-Oxododecanoyl-CoA. (S)-3-Hydroxydodecanoyl-CoA + NAD+ <=> 3-Oxododecanoyl-CoA + NADH + H+ (R04741, EC 1.1.1.35). Catalysed by 3-hydroxyacyl-CoA dehydrogenase: DAETH_10410, DAETH_19690.
12. 3-Oxododecanoyl-CoA <=> Decanoyl-CoA + Acetyl-CoA. Decanoyl-CoA + Acetyl-CoA <=> CoA + 3-Oxododecanoyl-CoA (R04742, EC 2.3.1.16). Catalysed by acetyl-CoA acyltransferase: DAETH_10450.
13. Decanoyl-CoA <=> trans-Dec-2-enoyl-CoA. Decanoyl-CoA + FAD <=> trans-Dec-2-enoyl-CoA + FADH2 (R04754, EC 1.3.8.7). Catalysed by acyl-CoA dehydrogenase: DAETH_19820, DAETH_34610.
14. trans-Dec-2-enoyl-CoA <=> (S)-Hydroxydecanoyl-CoA. Reaction R04744.
15. (S)-Hydroxydecanoyl-CoA <=> 3-Oxodecanoyl-CoA. (S)-Hydroxydecanoyl-CoA + NAD+ <=> 3-Oxodecanoyl-CoA + NADH + H+ (R04743, EC 1.1.1.35). Catalysed by 3-hydroxyacyl-CoA dehydrogenase: DAETH_10410, DAETH_19690.
16. 3-Oxodecanoyl-CoA <=> Octanoyl-CoA + Acetyl-CoA. Octanoyl-CoA + Acetyl-CoA <=> CoA + 3-Oxodecanoyl-CoA (R03778, EC 2.3.1.16). Catalysed by acetyl-CoA acyltransferase: DAETH_10450.
17. Octanoyl-CoA <=> trans-Oct-2-enoyl-CoA. Octanoyl-CoA + FAD <=> trans-Oct-2-enoyl-CoA + FADH2 (R03777, EC 1.3.8.7). Catalysed by acyl-CoA dehydrogenase: DAETH_19820, DAETH_34610.
18. trans-Oct-2-enoyl-CoA <=> (S)-3-Hydroxyoctanoyl-CoA. Reaction R04746.
19. (S)-3-Hydroxyoctanoyl-CoA <=> 3-Oxooctanoyl-CoA. (S)-3-Hydroxyoctanoyl-CoA + NAD+ <=> 3-Oxooctanoyl-CoA + NADH + H+ (R04745, EC 1.1.1.35). Catalysed by 3-hydroxyacyl-CoA dehydrogenase: DAETH_10410, DAETH_19690.
20. 3-Oxooctanoyl-CoA <=> Hexanoyl-CoA + Acetyl-CoA. Hexanoyl-CoA + Acetyl-CoA <=> CoA + 3-Oxooctanoyl-CoA (R04747, EC 2.3.1.16). Catalysed by acetyl-CoA acyltransferase: DAETH_10450.
21. Hexanoyl-CoA <=> trans-Hex-2-enoyl-CoA. Hexanoyl-CoA + FAD <=> trans-Hex-2-enoyl-CoA + FADH2 (R04751, EC 1.3.8.7). Catalysed by acyl-CoA dehydrogenase: DAETH_19820, DAETH_34610.
22. trans-Hex-2-enoyl-CoA <=> (S)-Hydroxyhexanoyl-CoA. Reaction R04749.
23. (S)-Hydroxyhexanoyl-CoA <=> 3-Oxohexanoyl-CoA. (S)-Hydroxyhexanoyl-CoA + NAD+ <=> 3-Oxohexanoyl-CoA + NADH + H+ (R04748, EC 1.1.1.35). Catalysed by 3-hydroxyacyl-CoA dehydrogenase: DAETH_10410, DAETH_19690.
24. 3-Oxohexanoyl-CoA <=> Butanoyl-CoA + Acetyl-CoA. Acetyl-CoA + Butanoyl-CoA <=> CoA + 3-Oxohexanoyl-CoA (R01177, EC 2.3.1.16, 2.3.1.9). Catalysed by acetyl-CoA C-acetyltransferase: DAETH_03570, DAETH_19660, DAETH_21750; acetyl-CoA acyltransferase: DAETH_10450.
25. Butanoyl-CoA <=> Crotonoyl-CoA. Butanoyl-CoA + FAD <=> FADH2 + Crotonoyl-CoA (R01175, EC 1.3.8.7). Catalysed by acyl-CoA dehydrogenase: DAETH_19820, DAETH_34610.
26. Crotonoyl-CoA <=> (S)-3-Hydroxybutanoyl-CoA. (S)-3-Hydroxybutanoyl-CoA <=> Crotonoyl-CoA + H2O (R03026, EC 4.2.1.150). Catalysed by short-chain-enoyl-CoA hydratase: DAETH_24970.
27. (S)-3-Hydroxybutanoyl-CoA <=> Acetoacetyl-CoA. (S)-3-Hydroxybutanoyl-CoA + NAD+ <=> Acetoacetyl-CoA + NADH + H+ (R01975, EC 1.1.1.35). Catalysed by 3-hydroxyacyl-CoA dehydrogenase: DAETH_10410, DAETH_19690.
28. Acetoacetyl-CoA <=> Acetyl-CoA. 2 Acetyl-CoA <=> CoA + Acetoacetyl-CoA (R00238, EC 2.3.1.16, 2.3.1.9). Catalysed by acetyl-CoA C-acetyltransferase: DAETH_03570, DAETH_19660, DAETH_21750; acetyl-CoA acyltransferase: DAETH_10450.

## Tetrahydrofolate biosynthesis, GTP => THF (module M00126, partly present)
1. GTP <=> Formamidopyrimidine nucleoside triphosphate. GTP + H2O <=> Formamidopyrimidine nucleoside triphosphate (R00428, EC 3.5.4.16). Catalysed by GTP cyclohydrolase IA: folE (DAETH_06070).
2. Formamidopyrimidine nucleoside triphosphate <=> 2,5-Diaminopyrimidine nucleoside triphosphate. Formamidopyrimidine nucleoside triphosphate + H2O <=> 2,5-Diaminopyrimidine nucleoside triphosphate + Formate (R05046, EC 3.5.4.16). Catalysed by GTP cyclohydrolase IA: folE.
3. 2,5-Diaminopyrimidine nucleoside triphosphate <=> 2,5-Diamino-6-(5'-triphosphoryl-3',4'-trihydroxy-2'-oxopentyl)-amino-4-oxopyrimidine (R05048, EC 3.5.4.16). Catalysed by GTP cyclohydrolase IA: folE.
4. 2,5-Diamino-6-(5'-triphosphoryl-3',4'-trihydroxy-2'-oxopentyl)-amino-4-oxopyrimidine <=> 7,8-Dihydroneopterin 3'-triphosphate. 7,8-Dihydroneopterin 3'-triphosphate + H2O <=> 2,5-Diamino-6-(5'-triphosphoryl-3',4'-trihydroxy-2'-oxopentyl)-amino-4-oxopyrimidine (R04639, EC 3.5.4.16). Catalysed by GTP cyclohydrolase IA: folE.
5. 7,8-Dihydroneopterin 3'-triphosphate <=> Dihydroneopterin phosphate. Reaction R04638.
6. Dihydroneopterin phosphate <=> 7,8-Dihydroneopterin. Reaction R04621.
* Alternative to steps 5-6: 7,8-Dihydroneopterin 3'-triphosphate <=> 7,8-Dihydroneopterin. 7,8-Dihydroneopterin 3'-triphosphate + 3 H2O <=> 7,8-Dihydroneopterin + 3 Orthophosphate (R04620, EC 3.1.3.1). Catalysed by alkaline phosphatase: DAETH_35200; alkaline phosphatase D: DAETH_35810.
7. 7,8-Dihydroneopterin <=> 6-(Hydroxymethyl)-7,8-dihydropterin. 7,8-Dihydroneopterin <=> Glycolaldehyde + 6-(Hydroxymethyl)-7,8-dihydropterin (R03504, EC 4.1.2.25). Catalysed by 7,8-dihydroneopterin aldolase/epimerase/oxygenase: DAETH_30060.
8. 6-(Hydroxymethyl)-7,8-dihydropterin <=> 6-Hydroxymethyl-7,8-dihydropterin diphosphate. ATP + 6-(Hydroxymethyl)-7,8-dihydropterin <=> AMP + 6-Hydroxymethyl-7,8-dihydropterin diphosphate (R03503, EC 2.7.6.3). Catalysed by 2-amino-4-hydroxy-6-hydroxymethyldihydropteridine diphosphokinase: DAETH_30050.
9. From the product of step 7: 6-(Hydroxymethyl)-7,8-dihydropterin <=> Dihydropteroate. 6-(Hydroxymethyl)-7,8-dihydropterin + 4-Aminobenzoate <=> Dihydropteroate + H2O (R03066, EC 2.5.1.15). Catalysed by dihydropteroate synthase: DAETH_30070.
10. From the product of step 8: 6-Hydroxymethyl-7,8-dihydropterin diphosphate <=> Dihydropteroate. 6-Hydroxymethyl-7,8-dihydropterin diphosphate + 4-Aminobenzoate <=> Diphosphate + Dihydropteroate (R03067, EC 2.5.1.15). Catalysed by dihydropteroate synthase: DAETH_30070.
11. Dihydropteroate <=> Dihydrofolate. ATP + Dihydropteroate + L-Glutamate <=> ADP + Orthophosphate + Dihydrofolate (R02237, EC 6.3.2.12, 6.3.2.17). Catalysed by dihydrofolate synthase / folylpolyglutamate synthase: folC (DAETH_00840), DAETH_31080.
12. Dihydrofolate <=> Tetrahydrofolate. Reaction R00936 or R00939.

## Deoxyribonucleotide biosynthesis, ADP/GDP/CDP/UDP => dATP/dGTP/dCTP/dUTP (module M00053, partly present)
1. ADP <=> dADP. dADP + Thioredoxin disulfide + H2O <=> Thioredoxin + ADP (R02017, EC 1.17.4.1). Catalysed by ribonucleoside-diphosphate reductase alpha chain: DAETH_06650.
2. dADP <=> dATP. ATP + dADP <=> ADP + dATP (R01137, EC 2.7.4.6). Catalysed by nucleoside-diphosphate kinase: ndk.
3. New starting compound: GDP <=> dGDP. dGDP + Thioredoxin disulfide + H2O <=> GDP + Thioredoxin (R02019, EC 1.17.4.1). Catalysed by ribonucleoside-diphosphate reductase alpha chain: DAETH_06650.
4. dGDP <=> dGTP. ATP + dGDP <=> ADP + dGTP (R01857, EC 2.7.4.6). Catalysed by nucleoside-diphosphate kinase: ndk.
5. New starting compound: CDP <=> dCDP. dCDP + Thioredoxin disulfide + H2O <=> Thioredoxin + CDP (R02024, EC 1.17.4.1). Catalysed by ribonucleoside-diphosphate reductase alpha chain: DAETH_06650.
6. dCDP <=> dCTP. ATP + dCDP <=> ADP + dCTP (R02326, EC 2.7.4.6). Catalysed by nucleoside-diphosphate kinase: ndk.
7. New starting compound: UDP <=> dUDP. dUDP + Thioredoxin disulfide + H2O <=> Thioredoxin + UDP (R02018, EC 1.17.4.1). Catalysed by ribonucleoside-diphosphate reductase alpha chain: DAETH_06650.
8. dUDP <=> dUTP. ATP + dUDP <=> ADP + dUTP (R02331, EC 2.7.4.6). Catalysed by nucleoside-diphosphate kinase: ndk.

## Methionine biosynthesis, aspartate => homoserine => methionine (module M00017, partly present)
1. L-Aspartate <=> 4-Phospho-L-aspartate. Reaction R00480 (DAETH_15710), as in step 1 of module M00018.
2. 4-Phospho-L-aspartate <=> L-Aspartate 4-semialdehyde. Reaction R02291 (asd, DAETH_44690), as in step 2 of module M00018.
3. L-Aspartate 4-semialdehyde <=> L-Homoserine. Reaction R01773 (DAETH_23780), as in step 3 of module M00018. Alternatively: Reaction R01775 (DAETH_23780), as in step 3 of module M00018.
4. L-Homoserine <=> O-Succinyl-L-homoserine. Succinyl-CoA + L-Homoserine <=> CoA + O-Succinyl-L-homoserine (R01777, EC 2.3.1.46). Catalysed by homoserine O-acetyltransferase/O-succinyltransferase: metX (DAETH_11000), DAETH_36420.
5. O-Succinyl-L-homoserine <=> L-Cystathionine. Reaction R03260.
6. From the product of step 3: L-Homoserine <=> O-Phospho-L-homoserine. Reaction R01771 (thrB), as in step 4 of module M00018.
7. O-Phospho-L-homoserine <=> L-Cystathionine. Reaction R13363.
8. L-Cystathionine <=> L-Homocysteine. L-Cystathionine + H2O <=> L-Homocysteine + Ammonia + Pyruvate (R01286, EC 4.4.1.13). Catalysed by cysteine-S-conjugate beta-lyase: DAETH_19520.
9. L-Homocysteine <=> L-Methionine. 5-Methyltetrahydrofolate + L-Homocysteine <=> Tetrahydrofolate + L-Methionine (R00946, EC 2.1.1.13). Catalysed by 5-methyltetrahydrofolate--homocysteine methyltransferase: metH (DAETH_12620).

## Pimeloyl-ACP biosynthesis, BioC-BioH pathway, malonyl-ACP => pimeloyl-ACP (module M00572, partly present)
1. Malonyl-[acyl-carrier protein] <=> Malonyl-[acp] methyl ester. Reaction R09543.
2. Malonyl-[acp] methyl ester <=> 3-Ketoglutaryl-[acp] methyl ester. Malonyl-[acp] methyl ester + Malonyl-[acyl-carrier protein] <=> 3-Ketoglutaryl-[acp] methyl ester + CO2 + Acyl-carrier protein (R10115, EC 2.3.1.179). Catalysed by 3-oxoacyl-[acyl-carrier-protein] synthase II: DAETH_28440.
3. 3-Ketoglutaryl-[acp] methyl ester <=> 3-Hydroxyglutaryl-[acp] methyl ester. 3-Ketoglutaryl-[acp] methyl ester + NADPH + H+ <=> 3-Hydroxyglutaryl-[acp] methyl ester + NADP+ (R10116, EC 1.1.1.100). Catalysed by 3-oxoacyl-[acyl-carrier protein] reductase: DAETH_23970, DAETH_28460, DAETH_30950, DAETH_39820, DAETH_39920, fabG1, DAETH_40940, DAETH_42960.
4. 3-Hydroxyglutaryl-[acp] methyl ester <=> Enoylglutaryl-[acp] methyl ester. 3-Hydroxyglutaryl-[acp] methyl ester <=> Enoylglutaryl-[acp] methyl ester + H2O (R10117, EC 4.2.1.59). Catalysed by 3-hydroxyacyl-[acyl-carrier-protein] dehydratase: fabZ.
5. Enoylglutaryl-[acp] methyl ester <=> Glutaryl-[acp] methyl ester. Enoylglutaryl-[acp] methyl ester + NADPH + H+ <=> Glutaryl-[acp] methyl ester + NADP+ (R10118, EC 1.3.1.10). Catalysed by enoyl-[acyl-carrier protein] reductase I: DAETH_01800.
6. Glutaryl-[acp] methyl ester <=> 3-Ketopimeloyl-[acp] methyl ester. Glutaryl-[acp] methyl ester + Malonyl-[acyl-carrier protein] <=> 3-Ketopimeloyl-[acp] methyl ester + CO2 + Acyl-carrier protein (R10119, EC 2.3.1.179). Catalysed by 3-oxoacyl-[acyl-carrier-protein] synthase II: DAETH_28440.
7. 3-Ketopimeloyl-[acp] methyl ester <=> 3-Hydroxypimeloyl-[acp] methyl ester. 3-Ketopimeloyl-[acp] methyl ester + NADPH + H+ <=> 3-Hydroxypimeloyl-[acp] methyl ester + NADP+ (R10120, EC 1.1.1.100). Catalysed by 3-oxoacyl-[acyl-carrier protein] reductase: DAETH_23970, DAETH_28460, DAETH_30950, DAETH_39820, DAETH_39920, fabG1, DAETH_40940, DAETH_42960.
8. 3-Hydroxypimeloyl-[acp] methyl ester <=> Enoylpimeloyl-[acp] methyl ester. 3-Hydroxypimeloyl-[acp] methyl ester <=> Enoylpimeloyl-[acp] methyl ester + H2O (R10121, EC 4.2.1.59). Catalysed by 3-hydroxyacyl-[acyl-carrier-protein] dehydratase: fabZ.
9. Enoylpimeloyl-[acp] methyl ester <=> Pimeloyl-[acyl-carrier protein] methyl ester. Enoylpimeloyl-[acp] methyl ester + NADPH + H+ <=> Pimeloyl-[acyl-carrier protein] methyl ester + NADP+ (R10122, EC 1.3.1.10). Catalysed by enoyl-[acyl-carrier protein] reductase I: DAETH_01800.
10. Pimeloyl-[acyl-carrier protein] methyl ester <=> Pimeloyl-[acyl-carrier protein]. Reaction R09725.

## Phenylacetate degradation, phenylaxetate => acetyl-CoA/succinyl-CoA (module M00878, partly present)
1. Phenylacetic acid <=> Phenylacetyl-CoA. ATP + Phenylacetic acid + CoA <=> AMP + Diphosphate + Phenylacetyl-CoA (R02539, EC 6.2.1.30). Catalysed by phenylacetate-CoA ligase: DAETH_23670.
2. Phenylacetyl-CoA <=> 2-(1,2-Epoxy-1,2-dihydrophenyl)acetyl-CoA. Phenylacetyl-CoA + Oxygen + NADPH + H+ <=> 2-(1,2-Epoxy-1,2-dihydrophenyl)acetyl-CoA + H2O + NADP+ (R09838, EC 1.14.13.149). Catalysed by ring-1,2-phenylacetyl-CoA epoxidase subunit PaaA: paaA (DAETH_23740); ring-1,2-phenylacetyl-CoA epoxidase subunit PaaB: DAETH_23730; ring-1,2-phenylacetyl-CoA epoxidase subunit PaaC: DAETH_23720; ring-1,2-phenylacetyl-CoA epoxidase subunit PaaD: DAETH_23710.
3. 2-(1,2-Epoxy-1,2-dihydrophenyl)acetyl-CoA <=> 2-Oxepin-2(3H)-ylideneacetyl-CoA (R09837, EC 5.3.3.18). Catalysed by 2-(1,2-epoxy-1,2-dihydrophenyl)acetyl-CoA isomerase: DAETH_29580.
4. 2-Oxepin-2(3H)-ylideneacetyl-CoA <=> 3-Oxo-5,6-dehydrosuberyl-CoA semialdehyde. 2-Oxepin-2(3H)-ylideneacetyl-CoA + H2O <=> 3-Oxo-5,6-dehydrosuberyl-CoA semialdehyde (R09836, EC 3.3.2.12). Catalysed by oxepin-CoA hydrolase / 3-oxo-5,6-dehydrosuberyl-CoA semialdehyde dehydrogenase: DAETH_23680.
5. 3-Oxo-5,6-dehydrosuberyl-CoA semialdehyde <=> 3-Oxo-5,6-dehydrosuberyl-CoA. 3-Oxo-5,6-dehydrosuberyl-CoA semialdehyde + NADP+ + H2O <=> 3-Oxo-5,6-dehydrosuberyl-CoA + NADPH + H+ (R09820, EC 1.2.1.91). Catalysed by oxepin-CoA hydrolase / 3-oxo-5,6-dehydrosuberyl-CoA semialdehyde dehydrogenase: DAETH_23680.
6. 3-Oxo-5,6-dehydrosuberyl-CoA <=> 5-Carboxy-2-pentenoyl-CoA. 3-Oxo-5,6-dehydrosuberyl-CoA + CoA <=> 5-Carboxy-2-pentenoyl-CoA + Acetyl-CoA (R09839, EC 2.3.1.223). Catalysed by 2-(1,2-epoxy-1,2-dihydrophenyl)acetyl-CoA isomerase: DAETH_29580.
7. 5-Carboxy-2-pentenoyl-CoA <=> (3S)-3-Hydroxyadipyl-CoA. Reaction R06942.
8. (3S)-3-Hydroxyadipyl-CoA <=> 3-Oxoadipyl-CoA. (3S)-3-Hydroxyadipyl-CoA + NAD+ <=> 3-Oxoadipyl-CoA + NADH + H+ (R06941, EC 1.1.1.157). Catalysed by 3-hydroxybutyryl-CoA dehydrogenase: hbd (DAETH_21780).
9. 3-Oxoadipyl-CoA <=> Succinyl-CoA. Succinyl-CoA + Acetyl-CoA <=> CoA + 3-Oxoadipyl-CoA (R00829, EC 2.3.1.16). Catalysed by acetyl-CoA acyltransferase: DAETH_10450.

## Formaldehyde assimilation, serine pathway (module M00346, partly present)
1. Glycine <=> L-Serine. 5,10-Methylenetetrahydrofolate + Glycine + H2O <=> Tetrahydrofolate + L-Serine (R00945, EC 2.1.2.1). Catalysed by glycine hydroxymethyltransferase: glyA (DAETH_06280).
2. L-Serine <=> Hydroxypyruvate. L-Serine + Glyoxylate <=> Hydroxypyruvate + Glycine (R00588, EC 2.6.1.45). Catalysed by alanine-glyoxylate transaminase / serine-glyoxylate transaminase / serine-pyruvate transaminase: DAETH_15920.
3. Hydroxypyruvate <=> D-Glycerate. Reaction R01388.
4. D-Glycerate <=> 2-Phospho-D-glycerate. D-Glycerate + ATP <=> 2-Phospho-D-glycerate + ADP (R08572, EC 2.7.1.165). Catalysed by glycerate 2-kinase: DAETH_43740.
5. 2-Phospho-D-glycerate <=> Phosphoenolpyruvate. Reaction R00658 (eno), as in step 9 of module M00001.
6. Phosphoenolpyruvate <=> Oxaloacetate. Orthophosphate + Oxaloacetate <=> H2O + Phosphoenolpyruvate + CO2 (R00345, EC 4.1.1.31). Catalysed by phosphoenolpyruvate carboxylase: ppc (DAETH_13730).
7. Oxaloacetate <=> (S)-Malate. Reaction R00342 (mdh), as in step 6 of module M00012.
8. (S)-Malate <=> L-Malyl-CoA. Reaction R01256.
9. L-Malyl-CoA <=> Glyoxylate. Reaction R00473.
10. Glyoxylate <=> Glycine. Reaction R00588 (DAETH_15920), as in step 2 of module M00346.

## De novo pyrimidine biosynthesis, glutamine (+ PRPP) => UMP (module M00051, partly present)
1. L-Glutamine <=> Carbamoyl phosphate. 2 ATP + L-Glutamine + HCO3- + H2O <=> 2 ADP + Orthophosphate + L-Glutamate + Carbamoyl phosphate (R00575, EC 6.3.5.5). Catalysed by carbamoyl-phosphate synthase large subunit: carB (DAETH_27300); carbamoyl-phosphate synthase small subunit: carA (DAETH_27100).
2. Carbamoyl phosphate <=> N-Carbamoyl-L-aspartate. Carbamoyl phosphate + L-Aspartate <=> Orthophosphate + N-Carbamoyl-L-aspartate (R01397, EC 2.1.3.2). Catalysed by aspartate carbamoyltransferase catalytic subunit: pyrB (DAETH_23610).
3. N-Carbamoyl-L-aspartate <=> (S)-Dihydroorotate. (S)-Dihydroorotate + H2O <=> N-Carbamoyl-L-aspartate (R01993, EC 3.5.2.3). Catalysed by dihydroorotase: pyrC (DAETH_23630).
4. (S)-Dihydroorotate <=> Orotate. (S)-Dihydroorotate + Quinone <=> Orotate + Hydroquinone (R01868, EC 1.3.5.2). Catalysed by dihydroorotate dehydrogenase: pyrD (DAETH_10290).
5. Orotate + 5-Phospho-alpha-D-ribose 1-diphosphate <=> Orotidine 5'-phosphate. Orotidine 5'-phosphate + Diphosphate <=> Orotate + 5-Phospho-alpha-D-ribose 1-diphosphate (R01870, EC 2.4.2.10). Catalysed by orotate phosphoribosyltransferase: pyrE_2 (DAETH_30590).
6. Orotidine 5'-phosphate <=> UMP. Orotidine 5'-phosphate <=> UMP + CO2 (R00965, EC 4.1.1.23). Catalysed by orotidine-5'-phosphate decarboxylase: pyrF (DAETH_22690).

## Leucine degradation, leucine => acetoacetate + acetyl-CoA (module M00036, partly present)
1. L-Leucine <=> 4-Methyl-2-oxopentanoate. L-Leucine + 2-Oxoglutarate <=> 4-Methyl-2-oxopentanoate + L-Glutamate (R01090, EC 2.6.1.42). Catalysed by branched-chain amino acid aminotransferase: DAETH_42000.
2. 4-Methyl-2-oxopentanoate + Enzyme N6-(lipoyl)lysine => [Dihydrolipoyllysine-residue (2-methylpropanoyl)transferase] S-(3-methylbutanoyl)dihydrolipoyllysine. 4-Methyl-2-oxopentanoate + Thiamin diphosphate <=> 3-Methyl-1-hydroxybutyl-ThPP + CO2 (R07601, EC 1.2.4.4). Catalysed by 2-oxoisovalerate dehydrogenase E1 component subunit alpha: DAETH_32230; 2-oxoisovalerate dehydrogenase E1 component subunit beta: DAETH_32240. Then: 3-Methyl-1-hydroxybutyl-ThPP + Enzyme N6-(lipoyl)lysine <=> [Dihydrolipoyllysine-residue (2-methylpropanoyl)transferase] S-(3-methylbutanoyl)dihydrolipoyllysine + Thiamin diphosphate (R07602, EC 1.2.4.4). Catalysed by 2-oxoisovalerate dehydrogenase E1 component subunit alpha: DAETH_32230; 2-oxoisovalerate dehydrogenase E1 component subunit beta: DAETH_32240.
3. [Dihydrolipoyllysine-residue (2-methylpropanoyl)transferase] S-(3-methylbutanoyl)dihydrolipoyllysine <=> 3-Methylbutanoyl-CoA + Enzyme N6-(dihydrolipoyl)lysine. 3-Methylbutanoyl-CoA + Enzyme N6-(dihydrolipoyl)lysine <=> CoA + [Dihydrolipoyllysine-residue (2-methylpropanoyl)transferase] S-(3-methylbutanoyl)dihydrolipoyllysine (R04097, EC 2.3.1.168). Catalysed by 2-oxoisovalerate dehydrogenase E2 component (dihydrolipoyl transacylase): DAETH_32260.
4. Enzyme N6-(dihydrolipoyl)lysine <=> Enzyme N6-(lipoyl)lysine. Reaction R07618 (DAETH_01060, DAETH_03290), as in step 3 of module M00011.
5. From the product of step 3: 3-Methylbutanoyl-CoA <=> 3-Methylcrotonyl-CoA. 3-Methylbutanoyl-CoA + FAD <=> 3-Methylcrotonyl-CoA + FADH2 (R04095, EC 1.3.8.7). Catalysed by acyl-CoA dehydrogenase: DAETH_19820, DAETH_34610.
6. 3-Methylcrotonyl-CoA <=> 3-Methylglutaconyl-CoA. Reaction R04138.
7. 3-Methylglutaconyl-CoA <=> (S)-3-Hydroxy-3-methylglutaryl-CoA. Reaction R02085.
8. (S)-3-Hydroxy-3-methylglutaryl-CoA <=> Acetoacetate. Reaction R01360.

## Heme biosynthesis, plants and bacteria, glutamate => heme (module M00121, partly present)
1. L-Glutamate <=> L-Glutamyl-tRNA(Glu). tRNA(Glu) + L-Glutamate + ATP <=> L-Glutamyl-tRNA(Glu) + Diphosphate + AMP (R05578, EC 6.1.1.17). Catalysed by glutamyl-tRNA synthetase: gltX (DAETH_11460), gluQ (DAETH_13200).
2. L-Glutamyl-tRNA(Glu) <=> (S)-4-Amino-5-oxopentanoate. L-Glutamyl-tRNA(Glu) + NADPH + H+ <=> (S)-4-Amino-5-oxopentanoate + tRNA(Glu) + NADP+ (R04109, EC 1.2.1.70). Catalysed by glutamyl-tRNA reductase: hemA (DAETH_30400).
3. (S)-4-Amino-5-oxopentanoate <=> 5-Aminolevulinate. 5-Aminolevulinate <=> (S)-4-Amino-5-oxopentanoate (R02272, EC 5.4.3.8). Catalysed by glutamate-1-semialdehyde 2,1-aminomutase: hemL (DAETH_08360).
4. 5-Aminolevulinate <=> Porphobilinogen. 2 5-Aminolevulinate <=> Porphobilinogen + 2 H2O (R00036, EC 4.2.1.24). Catalysed by porphobilinogen synthase: DAETH_19260.
5. Porphobilinogen <=> Hydroxymethylbilane. 4 Porphobilinogen + H2O <=> Hydroxymethylbilane + 4 Ammonia (R00084, EC 2.5.1.61). Catalysed by hydroxymethylbilane synthase: hemC (DAETH_30990).
6. Hydroxymethylbilane <=> Uroporphyrinogen III. Hydroxymethylbilane <=> Uroporphyrinogen III + H2O (R03165, EC 4.2.1.75). Catalysed by uroporphyrinogen III methyltransferase / synthase: DAETH_30420.
7. Uroporphyrinogen III <=> Coproporphyrinogen III. Reaction R03197.
8. Coproporphyrinogen III <=> Protoporphyrinogen IX. Reaction R03220 or R06895.
9. Protoporphyrinogen IX <=> Protoporphyrin. Reaction R03222 or R09489 or R12605.
10. Protoporphyrin <=> Heme. Reaction R00310.

## Photorespiration (module M00532, partly present)
1. D-Ribulose 1,5-bisphosphate <=> 2-Phosphoglycolate + 3-Phospho-D-glycerate. Reaction R03140.
2. 2-Phosphoglycolate <=> Glycolate. Reaction R01334.
3. Glycolate + Oxygen <=> Glyoxylate + Hydrogen peroxide (R00475, EC 1.1.3.15). Catalysed by glycolate dehydrogenase FAD-linked subunit: DAETH_10500; glycolate dehydrogenase iron-sulfur subunit: DAETH_10490.
4. Hydrogen peroxide => Oxygen. 2 Hydrogen peroxide <=> Oxygen + 2 H2O (R00009, EC 1.11.1.6). Catalysed by catalase: DAETH_45500.
5. From the product of step 3: Glyoxylate + L-Glutamate <=> 2-Oxoglutarate + Glycine. Glycine + 2-Oxoglutarate <=> Glyoxylate + L-Glutamate (R00372, EC 2.6.1.44). Catalysed by alanine-glyoxylate transaminase / serine-glyoxylate transaminase / serine-pyruvate transaminase: DAETH_15920.
* Alternative to step 5: Glyoxylate <=> Glycine. L-Alanine + Glyoxylate <=> Pyruvate + Glycine (R00369, EC 2.6.1.44). Catalysed by alanine-glyoxylate transaminase / serine-glyoxylate transaminase / serine-pyruvate transaminase: DAETH_15920.
6. Glycine <=> L-Serine. Reaction R00945 (glyA), as in step 1 of module M00346.
7. L-Serine + Glyoxylate <=> Hydroxypyruvate + Glycine. Reaction R00588 (DAETH_15920), as in step 2 of module M00346.
8. Hydroxypyruvate <=> D-Glycerate. Reaction R01388 or R01392.
9. D-Glycerate <=> 3-Phospho-D-glycerate. Reaction R01514.
10. From the product of step 7: Glycine <=> Ammonia. Reaction R01221 (gcvP, DAETH_01060, DAETH_03290, DAETH_28050, gcvH), as in step 4 of module M00621.

## Methylcitrate cycle (module M00982, partly present)
1. Oxaloacetate + Propanoyl-CoA <=> 2-Methylcitrate. 2-Methylcitrate + CoA <=> Propanoyl-CoA + Oxaloacetate + H2O (R00931, EC 2.3.3.5). Catalysed by 2-methylcitrate synthase: gltA.
